One subsystem of AGORA2 Streptococcus mutans TCI 219, a genome-scale metabolic model of Streptococcus mutans TCI 219, version 2.01: 27 reactions and 17 genes.

1. alcophosphamide:NAD+ oxidoreductase
   Aldophosphamide + H+ + NADH <-> Alcophosphamide + NAD+  (cytosol)
   Genes: KA5_RS0100650 or KA5_RS0107995

2. 2-carboxybenzaldehyde dehydrogenase
   H2O + NAD+ + o-Formylbenzoic acid <-> 2 H+ + NADH + Phthalate  (cytosol)
   Genes: KA5_RS0104265 or WP_002264294.1

3. cis-3-Chloro-2-propene-1-ol:NAD+ oxidoreductase
   cis-3-Chloro-2-propene-1-ol + NAD+ <-> cis-3-Chloroallyl aldehyde + H+ + NADH  (cytosol)
   Genes: KA5_RS0100650 or KA5_RS0107995

4. Cyromazine hydrolase
   Cyclopropylmelamine + H2O + H+ <-> N-Cyclopropylammeline + Ammonium  (cytosol)
   Genes: KA5_RS0107920

5. N-Cyclopropylammeline Hydrolase
   N-Cyclopropylammeline + H2O + H+ <-> N-Cyclopropylammelide + Ammonium  (cytosol)
   Genes: KA5_RS0107920

6. N-Cyclopropylammelide Hydrolase
   N-Cyclopropylammelide + H2O + H+ <-> Cyanuric acid + Cyclopropylamine  (cytosol)
   Genes: KA5_RS0107920

7. Dichloromethane chloride-lyase (chloride-hydrolysing)
   Dichloromethane + H2O <-> 2 Hydrochloric Acid + formaldehyde  (cytosol)
   Genes: KA5_RS0104590 or I6L88_RS04170

8. formaldehyde:NAD+ oxidoreductase (mycothiol-formylating)
   formaldehyde + Mycothiol + NAD+ <-> H+ + NADH + S-Formylmycothiol  (cytosol)
   Genes: KA5_RS0104265 or WP_002264294.1

9. 5-deoxy-5-fluorocytidine aminohydrolase
   5-Deoxy-5-fluorocytidine + H2O + H+ <-> 5-Deoxy-5-fluorouridine + Ammonium  (cytosol)
   Genes: KA5_RS0102475

10. N-Formimino-L-aspartate hydroxylase
   N-Formimino-L-aspartate <-> H2O + Imidazolone acetate  (cytosol)
   Genes: KA5_RS0105340

11. 5-fluorouridine monophosphate:diphosphate phospho-alpha-D-ribosyl-transferase
   5-Fluorouracil + H+ + 5-Phospho-alpha-D-ribose 1-diphosphate <-> 5-Fluorouridine monophosphate + Diphosphate  (cytosol)
   Genes: KA5_RS0100180 or WP_019316668.1

12. 2-Hydroxy-cyclohexan-1-one amidohydrolase
   epsilon-Caprolactam + H2O <-> 6-Aminohexanoate  (cytosol)
   Genes: KA5_RS0105340

13. Trichloroethanol:NAD+ Oxidoreductase, EC 1.1.1.1
   Chloral Hydrate + H+ + NADH -> Trichloroethanol + H2O + NAD+  (cytosol)
   Genes: KA5_RS0100650 or KA5_RS0107995

14. 4-Hydroxymethylsalicylaldehyde: NAD+ Oxidoreductase
   2-Hydroxy-4-hydroxymethyl-benzaldehyde + H2O + NAD+ <-> 4-Hydroxymethylsalicylate + 2 H+ + NADH  (cytosol)
   Genes: WP_002264294.1 or KA5_RS0104265

15. 1-Hydroxy-2-naphthaldehyde: NAD+ Oxidoreductase
   1-Hydroxy-2-naphthaldehyde + H2O + NAD+ <-> 1-Hydroxy-2-naphthoate + 2 H+ + NADH  (cytosol)
   Genes: WP_002264294.1 or KA5_RS0104265

16. 2-hydroxy-6-oxocyclohexane-1-carbonyl-CoA hydrolase (decyclizing)
   6-Oxo-2-hydroxycyclohexane-1-carboxyl-CoA + H2O <-> 3-Hydroxypimelyl-CoA + H+  (cytosol)
   Genes: WP_019316687.1 or KA5_RS0100525

17. 4-hydroxy-5-phenyltetrahydro-1,3-oxazin-2-one:NAD+ oxidoreductase
   4-Hydroxy-5-phenyltetrahydro-1,3-oxazin-2-one + NAD+ <-> 5-Phenyl-1,3-oxazinane-2,4-dione + H+ + NADH  (cytosol)
   Genes: KA5_RS0107995 or KA5_RS0100650

18. 3-Isopropylbut-3-enoyl-CoA thioesterase
   3-Isopropylbut-3-enoyl-CoA + H2O <-> 3-Isopropylbut-3-enoic acid + CoA + 2 H+  (cytosol)
   Genes: WP_019316687.1 or KA5_RS0100525

19. 2-Ketocyclohexane-1-carboxyl-CoA Hydrolase
   2-Oxocyclohexane-1-carbonyl-CoA + H2O <-> 2 H+ + Pimeloyl-CoA  (cytosol)
   Genes: KA5_RS0100525 or WP_019316687.1

20. ATP:5-methyldeoxycytidine-5-phosphate phosphotransferase
   ATP + Deoxy-5-methylcytidylate <-> 5-Methyldeoxycytidine diphosphate + ADP  (cytosol)
   Genes: pyrH

21. 3-Methylsalicylaldehyde: NAD+ Oxidoreductase
   H2O + 2-Hydroxy-3-methylbenzaldehyde + NAD+ <-> 3-Methylsalicylate + 2 H+ + NADH  (cytosol)
   Genes: WP_002264294.1 or KA5_RS0104265

22. 1-Naphthaldehyde: NAD+ Oxidoreductase
   1-Naphthaldehyde + H2O + NAD+ <-> alpha-Naphthoic acid + 2 H+ + NADH  (cytosol)
   Genes: WP_002264294.1 or KA5_RS0104265

23. 2-Naphthaldehyde: NAD+ Oxidoreductase
   2-Naphthaldehyde + H2O + NAD+ <-> beta-Naphthoic acid + 2 H+ + NADH  (cytosol)
   Genes: KA5_RS0104265 or WP_002264294.1

24. 2-phenyl-1,3-propanediol monocarbamate:NAD+ oxidoreductase
   2-Phenyl-1,3-propanediol monocarbamate + NAD+ <-> 3-Carbamoyl-2-phenylpropionaldehyde + H+ + NADH  (cytosol)
   Genes: KA5_RS0100650 or KA5_RS0107995

25. trans-3-Chloro-2-propene-1-ol:NAD+ oxidoreductase
   NAD+ + trans-3-Chloro-2-propene-1-ol <-> H+ + NADH + trans-3-Chloroallyl aldehyde  (cytosol)
   Genes: KA5_RS0100650 or KA5_RS0107995

26. 6-thioinosine 5-monophosphate:NAD+ oxidoreductase
   6-Thioinosine 5-monophosphate + H2O + NAD+ <-> 6-Thioxanthine 5-monophosphate + H+ + NADH  (cytosol)
   Genes: WP_002262457.1

27. ATP:viomycin O-phosphotransferase
   ATP + Viomycin <-> ADP + H+ + O-Phosphoviomycin  (cytosol)
   Genes: KA5_RS0106930 or I6L88_RS02015

Subsystem: Xenobiotics metabolism